A KEGG organism pathway
Organism: Corynebacterium halotolerans (Prokaryotes > Bacteria > Actinomycetota > Corynebacterium) (part 4 of 6)
The steps and any description are KEGG's general ones. This genome's genes are matched to them by orthology.

[Reaction sequence 63 (genes listed for only part of it)]
5. ADP-D-glycero-beta-D-manno-heptose <=> ADP-L-glycero-beta-D-manno-heptose. Reaction R05176. No gene is listed for this step.

[Reaction sequence 64 (genes listed for only part of it)]
1. L-Valine <=> 3-Methyl-2-oxobutanoic acid. Reaction R01214 (A605_09655), as in step 5 of reaction sequence 6.
2. 3-Methyl-2-oxobutanoic acid <=> 2-Dehydropantoate. Reaction R01226. No gene is listed for this step.
3. 2-Dehydropantoate <=> (R)-Pantoate. (R)-Pantoate + NADP+ <=> 2-Dehydropantoate + NADPH + H+ (R02472, EC 1.1.1.169). Catalysed by 2-dehydropantoate 2-reductase: A605_05410.
4. New starting compound: L-Aspartate <=> beta-Alanine. Reaction R00489. No gene is listed for this step.
5. (R)-Pantoate + beta-Alanine <=> Pantothenate. ATP + (R)-Pantoate + beta-Alanine <=> AMP + Diphosphate + Pantothenate (R02473, EC 6.3.2.1). Catalysed by pantoate--beta-alanine ligase: A605_12230.

[Reaction sequence 65 (genes listed for only part of it)]
1. Sulfate <=> Adenylyl sulfate. ATP + Sulfate <=> Diphosphate + Adenylyl sulfate (R00529, EC 2.7.7.4). Catalysed by sulfate adenylyltransferase subunit 1: A605_12790; sulfate adenylyltransferase subunit 2: A605_12795.
2. Adenylyl sulfate <=> 3'-Phosphoadenylyl sulfate. Reaction R00509. No gene is listed for this step.
3. 3'-Phosphoadenylyl sulfate <=> Sulfite. Thioredoxin + 3'-Phosphoadenylyl sulfate <=> Thioredoxin disulfide + Sulfite + Adenosine 3',5'-bisphosphate (R02021, EC 1.8.4.8). Catalysed by phosphoadenosine phosphosulfate reductase: A605_12800.
4. Sulfite <=> Hydrogen sulfide. Hydrogen sulfide + 6 Oxidized ferredoxin + 3 H2O <=> Sulfite + 6 Reduced ferredoxin + 6 H+ (R00859, EC 1.8.7.1). Catalysed by sulfite reductase (ferredoxin): A605_12810.

[Reaction sequence 66 (genes listed for only part of it)]
1. Nitrate <=> Nitrite. Reaction R00798 (narZ, narY, A605_06040), as in step 1 of reaction sequence 42.
2. Nitrite <=> Nitric oxide. Nitric oxide + H2O + Ferricytochrome c <=> Nitrite + Ferrocytochrome c + H+ (R00783, EC 1.7.2.1). Catalysed by nitrite reductase (NO-forming): A605_06075, A605_13325. Alternatively: Nitric oxide + H2O + Oxidized azurin <=> Nitrite + Reduced azurin + H+ (R00785, EC 1.7.2.1). Catalysed by nitrite reductase (NO-forming): A605_06075, A605_13325.
3. Nitric oxide <=> Nitrous oxide. Reaction R00294. No gene is listed for this step.
4. Nitrous oxide <=> Nitrogen. Reaction R02804. No gene is listed for this step.

[Reaction sequence 67 (genes listed for only part of it)]
1. 3,4-Dihydroxyphenylacetate <=> 2-Hydroxy-5-carboxymethylmuconate semialdehyde. Reaction R03303. No gene is listed for this step.
2. 2-Hydroxy-5-carboxymethylmuconate semialdehyde <=> 5-Carboxymethyl-2-hydroxymuconate. 2-Hydroxy-5-carboxymethylmuconate semialdehyde + NAD+ + H2O <=> 5-Carboxymethyl-2-hydroxymuconate + NADH + H+ (R04418, EC 1.2.1.60). Catalysed by 5-carboxymethyl-2-hydroxymuconic-semialdehyde dehydrogenase: A605_03320.
3. 5-Carboxymethyl-2-hydroxymuconate <=> 5-Carboxy-2-oxohept-3-enedioate. Reaction R04379. No gene is listed for this step.
4. 5-Carboxy-2-oxohept-3-enedioate <=> 2-Hydroxyhepta-2,4-dienedioate. 5-Carboxy-2-oxohept-3-enedioate <=> 2-Hydroxyhepta-2,4-dienedioate + CO2 (R04380, EC 4.1.1.68). Catalysed by 5-oxopent-3-ene-1,2,5-tricarboxylate decarboxylase / 2-hydroxyhepta-2,4-diene-1,7-dioate isomerase: A605_03330.
5. 2-Hydroxyhepta-2,4-dienedioate <=> 2-Oxohept-3-enedioate. 2-Oxohept-3-enedioate <=> 2-Hydroxyhepta-2,4-dienedioate (R04134, EC 5.3.3.-). Catalysed by 5-oxopent-3-ene-1,2,5-tricarboxylate decarboxylase / 2-hydroxyhepta-2,4-diene-1,7-dioate isomerase: A605_03330.

[Reaction sequence 68 (genes listed for only part of it)]
1. Pyruvate <=> (R)-2-Methylmalate. Reaction R07399. No gene is listed for this step.
2. (R)-2-Methylmalate <=> 2-Methylmaleate. (R)-2-Methylmalate <=> 2-Methylmaleate + H2O (R03896, EC 4.2.1.35). Catalysed by 3-isopropylmalate/(R)-2-methylmalate dehydratase large subunit: A605_06615; 3-isopropylmalate/(R)-2-methylmalate dehydratase small subunit: A605_06620.
3. 2-Methylmaleate <=> D-erythro-3-Methylmalate. 2-Methylmaleate + H2O <=> D-erythro-3-Methylmalate (R03898, EC 4.2.1.35). Catalysed by 3-isopropylmalate/(R)-2-methylmalate dehydratase large subunit: A605_06615; 3-isopropylmalate/(R)-2-methylmalate dehydratase small subunit: A605_06620.
4. D-erythro-3-Methylmalate <=> 2-Oxobutanoate. 2-Oxobutanoate + CO2 + NADH + H+ <=> D-erythro-3-Methylmalate + NAD+ (R00994, EC 1.1.1.85). Catalysed by 3-isopropylmalate dehydrogenase: A605_06500.

[Reaction sequence 69 (genes listed for only part of it)]
1. Betaine <=> N,N-Dimethylglycine. Reaction R13016. No gene is listed for this step.
2. N,N-Dimethylglycine <=> Sarcosine. Reaction R01564 or R01565 or R13028. No gene is listed for this step.
3. Sarcosine <=> Glycine. Sarcosine + H2O + Oxygen <=> Glycine + Formaldehyde + Hydrogen peroxide (R00610, EC 1.5.3.1). Catalysed by sarcosine oxidase: A605_01125.
4. Glycine <=> L-Serine. Reaction R00945 (A605_04955), as in step 1 of reaction sequence 31.
5. L-Serine <=> Pyruvate. L-Serine <=> Pyruvate + Ammonia (R00220, EC 4.3.1.17, 4.3.1.19). Catalysed by L-serine dehydratase: A605_07995; threonine dehydratase: A605_09310.

[Reaction sequence 70 (genes listed for only part of it)]
1. GMP <=> Guanosine. GMP + H2O <=> Guanosine + Orthophosphate (R01227, EC 3.1.3.5). Catalysed by 5'-nucleotidase: A605_08040; 5'-nucleotidase: A605_10055.
2. Guanosine <=> Guanine. Guanosine + Orthophosphate <=> Guanine + alpha-D-Ribose 1-phosphate (R02147, EC 2.4.2.1). Catalysed by purine-nucleoside/S-methyl-5'-thioadenosine phosphorylase / adenosine deaminase: A605_09440.
3. Guanine <=> Xanthine. Reaction R01676. No gene is listed for this step.
4. Xanthine <=> Urate. Reaction R02103 (A605_09885, A605_09890, A605_09895), as in step 7 of reaction sequence 22.

[Reaction sequence 71 (genes listed for only part of it)]
1. 5-(2-Hydroxyethyl)-4-methylthiazole <=> 4-Methyl-5-(2-phosphooxyethyl)thiazole. Reaction R04448. No gene is listed for this step.
2. New starting compound: 4-Amino-5-hydroxymethyl-2-methylpyrimidine <=> 4-Amino-2-methyl-5-(phosphooxymethyl)pyrimidine. ATP + 4-Amino-5-hydroxymethyl-2-methylpyrimidine <=> ADP + 4-Amino-2-methyl-5-(phosphooxymethyl)pyrimidine (R03471, EC 2.7.1.49). Catalysed by hydroxymethylpyrimidine/phosphomethylpyrimidine kinase: A605_07180.
3. 4-Amino-2-methyl-5-(phosphooxymethyl)pyrimidine <=> 4-Amino-5-hydroxymethyl-2-methylpyrimidine diphosphate. Reaction R04509 (A605_07180), as in step 7 of reaction sequence 57.
4. 4-Amino-5-hydroxymethyl-2-methylpyrimidine diphosphate + 4-Methyl-5-(2-phosphooxyethyl)thiazole <=> Thiamin monophosphate. 4-Amino-5-hydroxymethyl-2-methylpyrimidine diphosphate + 4-Methyl-5-(2-phosphooxyethyl)thiazole <=> Diphosphate + Thiamin monophosphate (R03223, EC 2.5.1.3). Catalysed by thiamine-phosphate pyrophosphorylase: thiE.

[Reaction sequence 72]
1. D-Glucose 1-phosphate <=> UDP-glucose. Reaction R00289 (A605_04385, A605_10200), as in step 3 of reaction sequence 32.
2. UDP-glucose <=> UDP-6-sulfoquinovose. UDP-glucose + Sulfite <=> UDP-6-sulfoquinovose + H2O (R05775, EC 3.13.1.1). Catalysed by UDP-sulfoquinovose synthase: A605_04645.
3. UDP-6-sulfoquinovose + 1,2-Diacyl-sn-glycerol <=> Sulfoquinovosyldiacylglycerol. UDP-6-sulfoquinovose + 1,2-Diacyl-sn-glycerol <=> Sulfoquinovosyldiacylglycerol + UDP (R06867). Catalysed by sulfoquinovosyltransferase: A605_04640.

[Reaction sequence 73 (genes listed for only part of it)]
1. L-Methionine <=> S-Adenosyl-L-methionine. Orthophosphate + Diphosphate + S-Adenosyl-L-methionine <=> ATP + L-Methionine + H2O (R00177, EC 2.5.1.6). Catalysed by S-adenosylmethionine synthetase: A605_07785.
2. S-Adenosyl-L-methionine <=> S-Adenosyl-L-homocysteine. Reaction R04858. No gene is listed for this step.
3. S-Adenosyl-L-homocysteine <=> L-Homocysteine. S-Adenosyl-L-homocysteine + H2O <=> Adenosine + L-Homocysteine (R00192, EC 3.13.2.1). Catalysed by adenosylhomocysteinase: A605_03710.
4. L-Serine + L-Homocysteine <=> L-Cystathionine. Reaction R01290. No gene is listed for this step.

[Reaction sequence 74]
1. Starch <=> D-Glucose 1-phosphate. Starch + Orthophosphate <=> Amylose + D-Glucose 1-phosphate (R02111, EC 2.4.1.1). Catalysed by glycogen phosphorylase: A605_09130; 4-alpha-glucanotransferase: A605_10450.
2. D-Glucose 1-phosphate <=> D-Glucose 6-phosphate (R08639, EC 5.4.2.2). Catalysed by phosphoglucomutase: A605_11705.

[Further reactions]
* 3-Oxohexanoyl-CoA <=> Butanoyl-CoA + Acetyl-CoA. Acetyl-CoA + Butanoyl-CoA <=> CoA + 3-Oxohexanoyl-CoA (R01177, EC 2.3.1.9). Catalysed by acetyl-CoA C-acetyltransferase: A605_11050.
* Crotonoyl-CoA <=> (S)-3-Hydroxybutanoyl-CoA. (S)-3-Hydroxybutanoyl-CoA <=> Crotonoyl-CoA + H2O (R03026, EC 4.2.1.150). Catalysed by short-chain-enoyl-CoA hydratase: A605_13670.
* Acetoacetyl-CoA <=> Acetyl-CoA. 2 Acetyl-CoA <=> CoA + Acetoacetyl-CoA (R00238, EC 2.3.1.9). Catalysed by acetyl-CoA C-acetyltransferase: A605_11050.
* 3-Oxopropanoate <=> 3-Hydroxypropanoate. 3-Hydroxypropanoate + NADP+ <=> 3-Oxopropanoate + NADPH + H+ (R09289, EC 1.1.1.-). Catalysed by 3-hydroxypropanoate dehydrogenase: A605_02285.
* Propenoyl-CoA <=> Propanoyl-CoA. Propanoyl-CoA + NADP+ <=> Propenoyl-CoA + NADPH + H+ (R00919, EC 1.3.1.-). Catalysed by acrylyl-CoA reductase (NADPH): A605_13805.
* Propanoyl-CoA <=> (S)-Methylmalonyl-CoA. ATP + Propanoyl-CoA + HCO3- <=> ADP + Orthophosphate + (S)-Methylmalonyl-CoA (R01859, EC 6.4.1.3). Catalysed by acetyl-CoA/propionyl-CoA/long-chain acyl-CoA carboxylase, biotin carboxylase, biotin carboxyl carrier protein: A605_03375, A605_04620; propionyl-CoA/long-chain acyl-CoA carboxylase carboxyl transferase subunit: A605_03415, A605_03420; acyl-CoA carboxylase epsilon subunit: A605_03410.
* Catechol <=> 2-Hydroxymuconate semialdehyde. Catechol + Oxygen <=> 2-Hydroxymuconate semialdehyde (R00816, EC 1.13.11.2). Catalysed by catechol 2,3-dioxygenase: A605_06400.
* 2-Hydroxymuconate <=> gamma-Oxalocrotonate (R03966, EC 5.3.2.6). Catalysed by 4-oxalocrotonate tautomerase: A605_04760.
* gamma-Oxalocrotonate <=> 2-Hydroxy-2,4-pentadienoate. gamma-Oxalocrotonate <=> 2-Hydroxy-2,4-pentadienoate + CO2 (R02602, EC 4.1.1.77). Catalysed by 2-oxo-3-hexenedioate decarboxylase: A605_04755.
* 2-Hydroxy-2,4-pentadienoate <=> 4-Hydroxy-2-oxopentanoate. 2-Hydroxy-2,4-pentadienoate + H2O <=> 4-Hydroxy-2-oxopentanoate (R02601, EC 4.2.1.80). Catalysed by 2-keto-4-pentenoate hydratase: A605_04765.
* 4-Methylcatechol <=> 2-Hydroxy-5-methyl-cis,cis-muconic semialdehyde. 4-Methylcatechol + Oxygen <=> 2-Hydroxy-5-methyl-cis,cis-muconic semialdehyde (R05295, EC 1.13.11.2). Catalysed by catechol 2,3-dioxygenase: A605_06400.
* 2-Hydroxy-5-methyl-cis,cis-muconate <=> 2-Oxo-5-methyl-cis-muconate (R05389, EC 5.3.2.6). Catalysed by 4-oxalocrotonate tautomerase: A605_04760.
* 2-Oxo-5-methyl-cis-muconate <=> 2-Hydroxy-cis-hex-2,4-dienoate. 2-Oxo-5-methyl-cis-muconate <=> 2-Hydroxy-cis-hex-2,4-dienoate + CO2 (R05374, EC 4.1.1.77). Catalysed by 2-oxo-3-hexenedioate decarboxylase: A605_04755.
* 2-Oxoglutarate <=> L-Glutamate. L-Glutamate + NADP+ + H2O <=> 2-Oxoglutarate + Ammonia + NADPH + H+ (R00248, EC 1.4.1.13, 1.4.1.4). Catalysed by glutamate dehydrogenase (NADP+): A605_09105; glutamate synthase (NADPH) large chain: A605_01255; glutamate synthase (NADPH) small chain: gltD (A605_01260).
* D-Erythrose 4-phosphate + Glycerone phosphate <=> Sedoheptulose 1,7-bisphosphate. Sedoheptulose 1,7-bisphosphate <=> Glycerone phosphate + D-Erythrose 4-phosphate (R01829, EC 4.1.2.13). Catalysed by fructose-bisphosphate aldolase, class II: A605_12565.
* S-Adenosylmethioninamine <=> 5'-Methylthioadenosine. S-Adenosylmethioninamine + Putrescine <=> 5'-Methylthioadenosine + Spermidine (R01920, EC 2.5.1.16). Catalysed by spermidine synthase: A605_12320.
* 5'-Methylthioadenosine <=> 5-Methylthio-D-ribose. 5'-Methylthioadenosine + H2O <=> Adenine + 5-Methylthio-D-ribose (R01401, EC 3.2.2.9). Catalysed by adenosylhomocysteine nucleosidase: A605_12775.
* 5'-Methylthioadenosine <=> S-Methyl-5-thio-D-ribose 1-phosphate. 5'-Methylthioadenosine + Orthophosphate <=> Adenine + S-Methyl-5-thio-D-ribose 1-phosphate (R01402, EC 2.4.2.28). Catalysed by purine-nucleoside/S-methyl-5'-thioadenosine phosphorylase / adenosine deaminase: A605_09440.
* Uroporphyrinogen III <=> Precorrin 2. 2 S-Adenosyl-L-methionine + Uroporphyrinogen III <=> 2 S-Adenosyl-L-homocysteine + Precorrin 2 (R03194, EC 2.1.1.107). Catalysed by uroporphyrin-III C-methyltransferase: A605_08705; uroporphyrinogen III methyltransferase / synthase: A605_02050.
* Sirohydrochlorin <=> Cobalt-sirohydrochlorin. Sirohydrochlorin + Cobalt ion <=> Cobalt-sirohydrochlorin + 2 H+ (R05807, EC 4.99.1.3). Catalysed by sirohydrochlorin cobaltochelatase: A605_12785.
* 2,3-Dimethyl-5-phytylquinol <=> gamma-Tocopherol (R07502, EC 5.5.1.24). Catalysed by tocopherol cyclase: A605_05105.
* 2-Methyl-6-phytylquinol <=> delta-Tocopherol (R07503, EC 5.5.1.24). Catalysed by tocopherol cyclase: A605_05105.
* 6-Geranylgeranyl-2,3-dimethylbenzene-1,4-diol <=> gamma-Tocotrienol. gamma-Tocotrienol <=> 6-Geranylgeranyl-2,3-dimethylbenzene-1,4-diol (R10624, EC 5.5.1.24). Catalysed by tocopherol cyclase: A605_05105.
* 6-Geranylgeranyl-2-methylbenzene-1,4-diol <=> delta-Tocotrienol. delta-Tocotrienol <=> 6-Geranylgeranyl-2-methylbenzene-1,4-diol (R10623, EC 5.5.1.24). Catalysed by tocopherol cyclase: A605_05105.
* Geranylgeranyl diphosphate <=> Prephytoene diphosphate. 2 Geranylgeranyl diphosphate <=> Diphosphate + Prephytoene diphosphate (R02065, EC 2.5.1.32). Catalysed by 15-cis-phytoene synthase: A605_03515.
* Prephytoene diphosphate <=> 15-cis-Phytoene. Prephytoene diphosphate <=> Diphosphate + 15-cis-Phytoene (R04218, EC 2.5.1.32). Catalysed by 15-cis-phytoene synthase: A605_03515.
* Dolichyl phosphate D-mannose + [Protein]-L-serine <=> (Man)1 (Ser/Thr)1. Dolichyl phosphate D-mannose + [Protein]-L-serine <=> Dolichyl phosphate + G13027 (R07620, EC 2.4.1.109). Catalysed by dolichyl-phosphate-mannose-protein mannosyltransferase: A605_04425.
* 5-Oxopentanoate <=> Glutarate. 5-Oxopentanoate + NAD+ + H2O <=> Glutarate + NADH + H+ (R02401, EC 1.2.1.20). Catalysed by succinate-semialdehyde dehydrogenase / glutarate-semialdehyde dehydrogenase: A605_00470, A605_00835, A605_03300, A605_04225.
* Precorrin 3A <=> Precorrin 3B. Precorrin 3A + Oxygen + NADH + H+ <=> Precorrin 3B + NAD+ + H2O (R05217, EC 1.14.13.83). Catalysed by precorrin-3B synthase: A605_07270.
* Hydroxypyruvate <=> D-Glycerate. D-Glycerate + NAD+ <=> Hydroxypyruvate + NADH + H+ (R01388, EC 1.1.1.26). Catalysed by glyoxylate reductase: A605_00745.
* D-Glycerate <=> 2-Phospho-D-glycerate. D-Glycerate + ATP <=> 2-Phospho-D-glycerate + ADP (R08572, EC 2.7.1.165). Catalysed by glycerate 2-kinase: A605_00740, A605_09110.
* 2-Phosphoglycolate <=> Glycolate. 2-Phosphoglycolate + H2O <=> Glycolate + Orthophosphate (R01334, EC 3.1.3.18). Catalysed by phosphoglycolate phosphatase: A605_09985.
* 3-Ketoglutaryl-[acp] methyl ester <=> 3-Hydroxyglutaryl-[acp] methyl ester. 3-Ketoglutaryl-[acp] methyl ester + NADPH + H+ <=> 3-Hydroxyglutaryl-[acp] methyl ester + NADP+ (R10116, EC 1.1.1.100). Catalysed by 3-oxoacyl-[acyl-carrier protein] reductase: A605_00460, A605_13560.
* 3-Ketopimeloyl-[acp] methyl ester <=> 3-Hydroxypimeloyl-[acp] methyl ester. 3-Ketopimeloyl-[acp] methyl ester + NADPH + H+ <=> 3-Hydroxypimeloyl-[acp] methyl ester + NADP+ (R10120, EC 1.1.1.100). Catalysed by 3-oxoacyl-[acyl-carrier protein] reductase: A605_00460, A605_13560.
* 2-Methoxy-6-all-trans-polyprenyl-1,4-benzoquinol <=> 5-Methoxy-2-methyl-3-(all-trans-polyprenyl)benzene-1,4-diol. S-Adenosyl-L-methionine + 2-Methoxy-6-all-trans-polyprenyl-1,4-benzoquinol <=> S-Adenosyl-L-homocysteine + 5-Methoxy-2-methyl-3-(all-trans-polyprenyl)benzene-1,4-diol (R09737, EC 2.1.1.201). Catalysed by demethylmenaquinone methyltransferase / 2-methoxy-6-polyprenyl-1,4-benzoquinol methylase: ubiE.
* UDP-glucose <=> UDP-glucuronate. UDP-glucose + H2O + 2 NAD+ <=> UDP-glucuronate + 2 NADH + 2 H+ (R00286, EC 1.1.1.22). Catalysed by UDPglucose 6-dehydrogenase: A605_12885.
* D-Xylulose <=> D-Xylulose 5-phosphate. ATP + D-Xylulose <=> ADP + D-Xylulose 5-phosphate (R01639, EC 2.7.1.17). Catalysed by xylulokinase: A605_00680, A605_10810.
* Dimethylbenzimidazole <=> N1-(5-Phospho-alpha-D-ribosyl)-5,6-dimethylbenzimidazole. Nicotinate D-ribonucleotide + Dimethylbenzimidazole <=> Nicotinate + N1-(5-Phospho-alpha-D-ribosyl)-5,6-dimethylbenzimidazole + H+ (R04148, EC 2.4.2.21). Catalysed by nicotinate-nucleotide--dimethylbenzimidazole phosphoribosyltransferase: cobT (A605_09650).
* N1-(5-Phospho-alpha-D-ribosyl)-5,6-dimethylbenzimidazole <=> alpha-Ribazole. N1-(5-Phospho-alpha-D-ribosyl)-5,6-dimethylbenzimidazole + H2O <=> alpha-Ribazole + Orthophosphate (R04594, EC 3.1.3.73). Catalysed by ribonuclease H / adenosylcobalamin/alpha-ribazole phosphatase: A605_09970.
* trans-Cinnamate <=> cis-3-(3-Carboxyethenyl)-3,5-cyclohexadiene-1,2-diol. trans-Cinnamate + Oxygen + NADH + H+ <=> cis-3-(3-Carboxyethenyl)-3,5-cyclohexadiene-1,2-diol + NAD+ (R06783, EC 1.14.12.19). Catalysed by 3-phenylpropionate/trans-cinnamate dioxygenase ferredoxin reductase component: A605_02625, A605_07205; 3-phenylpropionate/trans-cinnamate dioxygenase ferredoxin component: A605_13885.
* L-Leucine <=> 4-Methyl-2-oxopentanoate. L-Leucine + 2-Oxoglutarate <=> 4-Methyl-2-oxopentanoate + L-Glutamate (R01090, EC 2.6.1.42). Catalysed by branched-chain amino acid aminotransferase: A605_09655.
* (S)-3-Hydroxy-3-methylglutaryl-CoA <=> Acetoacetate. (S)-3-Hydroxy-3-methylglutaryl-CoA <=> Acetyl-CoA + Acetoacetate (R01360, EC 4.1.3.4). Catalysed by hydroxymethylglutaryl-CoA lyase: A605_00750, A605_03280.
* Pyruvate <=> L-Alanine. L-Alanine + 2-Oxoglutarate <=> Pyruvate + L-Glutamate (R00258, EC 2.6.1.2). Catalysed by alanine-synthesizing transaminase: A605_12840.
* Anthraniloyl-CoA <=> 2-Methylquinolin-4-ol. Anthraniloyl-CoA + 2 Malonyl-CoA <=> 2-Methylquinolin-4-ol + 3 CO2 + 3 CoA (R12049, EC 2.3.1.-). Catalysed by acyl carrier protein: acpP (A605_10045).
* Indoleglycerol phosphate <=> Indole. Indoleglycerol phosphate <=> Indole + D-Glyceraldehyde 3-phosphate (R02340, EC 4.2.1.20). Catalysed by tryptophan synthase alpha chain: trpA; tryptophan synthase beta chain: A605_13930.
* L-2-Amino-6-oxoheptanedioate <=> meso-2,6-Diaminoheptanedioate. meso-2,6-Diaminoheptanedioate + NADP+ + H2O <=> L-2-Amino-6-oxoheptanedioate + Ammonia + NADPH + H+ (R02755, EC 1.4.1.16). Catalysed by diaminopimelate dehydrogenase: A605_12020.
* 5,10-Methylenetetrahydrofolate <=> 5-Methyltetrahydrofolate. 5-Methyltetrahydrofolate + NAD+ <=> 5,10-Methylenetetrahydrofolate + NADH + H+ (R07168, EC 1.5.1.54). Catalysed by methylenetetrahydrofolate reductase (NADH): A605_00070.
* 2-Oxo-3-hydroxy-4-phosphobutanoate <=> O-Phospho-4-hydroxy-L-threonine. O-Phospho-4-hydroxy-L-threonine + 2-Oxoglutarate <=> 2-Oxo-3-hydroxy-4-phosphobutanoate + L-Glutamate (R05085, EC 2.6.1.52). Catalysed by phosphoserine aminotransferase: A605_04105.
* Thiamin monophosphate <=> Thiamine. Thiamin monophosphate + H2O <=> Thiamine + Orthophosphate (R02135, EC 3.1.3.100). Catalysed by ribosome biogenesis GTPase / thiamine phosphate phosphatase: A605_03785.
* 2-trans,6-trans-Farnesal <=> Farnesoic acid. 2-trans,6-trans-Farnesal + NAD+ + H2O <=> Farnesoic acid + NADH + H+ (R08146, EC 1.2.1.3). Catalysed by aldehyde dehydrogenase (NAD+): A605_00840, A605_02615.
* N-Formimino-L-glutamate <=> L-Glutamate. N-Formimino-L-glutamate + H2O <=> L-Glutamate + Formamide (R02285, EC 3.5.3.8). Catalysed by formiminoglutamase: A605_05865.
* Dethiobiotin <=> Biotin. Dethiobiotin + Sulfur donor + 2 S-Adenosyl-L-methionine + 2 e- + 2 H+ <=> Biotin + 2 L-Methionine + 2 5'-Deoxyadenosine (R01078, EC 2.8.1.6). Catalysed by biotin synthase: A605_00340.
* L-Threonine <=> 2-Oxobutanoate. L-Threonine <=> 2-Oxobutanoate + Ammonia (R00996, EC 4.3.1.19). Catalysed by threonine dehydratase: A605_09310.
* S-Adenosyl-L-homocysteine <=> S-Ribosyl-L-homocysteine. S-Adenosyl-L-homocysteine + H2O <=> S-Ribosyl-L-homocysteine + Adenine (R00194, EC 3.2.2.9). Catalysed by adenosylhomocysteine nucleosidase: A605_12775.
* Ammonia <=> L-Glutamine. ATP + L-Glutamate + Ammonia <=> ADP + Orthophosphate + L-Glutamine (R00253, EC 6.3.1.2). Catalysed by glutamine synthetase: A605_09710, A605_09815, A605_09925.
* (2R)-3-Sulfolactate <=> 3-Sulfopyruvate. (2R)-3-Sulfolactate + NAD+ <=> 3-Sulfopyruvate + NADH + H+ (R07136, EC 1.1.1.37). Catalysed by malate dehydrogenase: A605_11020.
* L-Aspartate 4-semialdehyde <=> L-2,4-Diaminobutanoate. L-Glutamate + L-Aspartate 4-semialdehyde <=> 2-Oxoglutarate + L-2,4-Diaminobutanoate (R06977, EC 2.6.1.76). Catalysed by diaminobutyrate-2-oxoglutarate transaminase: A605_00825.
* 3-Oxopropanoate <=> Acetyl-CoA. 3-Oxopropanoate + CoA + NAD+ <=> Acetyl-CoA + CO2 + NADH + H+ (R00705, EC 1.2.1.18, 1.2.1.27). Catalysed by malonate-semialdehyde dehydrogenase (acetylating) / methylmalonate-semialdehyde dehydrogenase: A605_01215.
* 3-Oxopropanoate <=> Acetyl-CoA. 3-Oxopropanoate + CoA + NADP+ <=> Acetyl-CoA + CO2 + NADPH + H+ (R00706, EC 1.2.1.18). Catalysed by malonate-semialdehyde dehydrogenase (acetylating) / methylmalonate-semialdehyde dehydrogenase: A605_01215.
* O-Phospho-L-homoserine <=> L-Threonine. O-Phospho-L-homoserine + H2O <=> L-Threonine + Orthophosphate (R01466, EC 4.2.3.1). Catalysed by threonine synthase: A605_09850, A605_09855.
* Ascorbate <=> L-Ascorbate 6-phosphate. Protein N(pi)-phospho-L-histidine + Ascorbate <=> Protein histidine + L-Ascorbate 6-phosphate (R07671, EC 2.7.1.194). Catalysed by ascorbate PTS system EIIA or EIIAB component: A605_10685; ascorbate PTS system EIIC component: ulaA (A605_10690).
* D-Galacturonate <=> D-Tagaturonate (R01983, EC 5.3.1.12). Catalysed by glucuronate isomerase: A605_11465.
* 3-Aminopropanal <=> beta-Alanine. 3-Aminopropanal + NAD+ + H2O <=> beta-Alanine + NADH + H+ (R00904, EC 1.2.1.3). Catalysed by aldehyde dehydrogenase (NAD+): A605_00840, A605_02615.
* L-Glutamate + L-Cysteine <=> gamma-L-Glutamyl-L-cysteine. ATP + L-Glutamate + L-Cysteine <=> ADP + Orthophosphate + gamma-L-Glutamyl-L-cysteine (R00894, EC 6.3.2.2). Catalysed by glutamate---cysteine ligase / carboxylate-amine ligase: A605_00350, A605_07175, A605_12430.
* L-Histidine <=> Hercynine. L-Histidine + 3 S-Adenosyl-L-methionine + H+ <=> Hercynine + 3 S-Adenosyl-L-homocysteine (R01169, EC 2.1.1.44). Catalysed by L-histidine Nalpha-methyltransferase: A605_10080.
* 1D-myo-Inositol 3-phosphate <=> myo-Inositol. 1D-myo-Inositol 3-phosphate + H2O <=> myo-Inositol + Orthophosphate (R01187, EC 3.1.3.25). Catalysed by myo-inositol-1(or 4)-monophosphatase: A605_08235, A605_09165.
* N4-Acetylaminobutanal <=> 4-Acetamidobutanoate. N4-Acetylaminobutanal + NAD+ + H2O <=> 4-Acetamidobutanoate + NADH + H+ (R05050, EC 1.2.1.3). Catalysed by aldehyde dehydrogenase (NAD+): A605_00840, A605_02615.
* alpha-D-Galactose <=> alpha-D-Galactose 1-phosphate. ATP + alpha-D-Galactose <=> ADP + alpha-D-Galactose 1-phosphate (R01092, EC 2.7.1.6). Catalysed by galactokinase: A605_09945.
* 1-Acyl-sn-glycerol 3-phosphate <=> Phosphatidate. Phosphatidate + CoA <=> 1-Acyl-sn-glycerol 3-phosphate + Acyl-CoA (R02241, EC 2.3.1.51). Catalysed by 1-acyl-sn-glycerol-3-phosphate acyltransferase: A605_09580.
* 1,2-Diacyl-sn-glycerol <=> Triacylglycerol. Triacylglycerol + CoA <=> 1,2-Diacyl-sn-glycerol + Acyl-CoA (R02251, EC 2.3.1.20). Catalysed by diacylglycerol O-acyltransferase / trehalose O-mycolyltransferase / mycolyltransferase Ag85: A605_13115.
* 2,5-Dioxopentanoate <=> 2-Oxoglutarate. 2,5-Dioxopentanoate + NADP+ + H2O <=> 2-Oxoglutarate + NADPH + H+ (R00264, EC 1.2.1.3). Catalysed by aldehyde dehydrogenase (NAD+): A605_00840, A605_02615.
* (S)-1-Pyrroline-5-carboxylate <=> L-Proline. L-Proline + NAD+ <=> (S)-1-Pyrroline-5-carboxylate + NADH + H+ (R01248, EC 1.5.1.2). Catalysed by pyrroline-5-carboxylate reductase: A605_02010.
* D-glycero-alpha-D-manno-Heptose 1,7-bisphosphate <=> D-glycero-alpha-D-manno-Heptose 1-phosphate. D-glycero-alpha-D-manno-Heptose 1,7-bisphosphate + H2O <=> D-glycero-alpha-D-manno-Heptose 1-phosphate + Orthophosphate (R09771, EC 3.1.3.83). Catalysed by D-glycero-D-manno-heptose 1,7-bisphosphate phosphatase: A605_05525.
* Succinate semialdehyde <=> Succinate. Succinate semialdehyde + NAD+ + H2O <=> Succinate + NADH + H+ (R00713, EC 1.2.1.16). Catalysed by succinate-semialdehyde dehydrogenase / glutarate-semialdehyde dehydrogenase: A605_00470, A605_00835, A605_03300, A605_04225.
* Succinate semialdehyde <=> Succinate. Succinate semialdehyde + NADP+ + H2O <=> Succinate + NADPH + H+ (R00714, EC 1.2.1.16, 1.2.1.79). Catalysed by succinate-semialdehyde dehydrogenase / glutarate-semialdehyde dehydrogenase: A605_00470, A605_00835, A605_03300, A605_04225.
* Phosphatidate <=> CDP-diacylglycerol. CTP + Phosphatidate <=> Diphosphate + CDP-diacylglycerol (R01799, EC 2.7.7.41). Catalysed by phosphatidate cytidylyltransferase: A605_08840.
* L-Arogenate <=> L-Phenylalanine. L-Arogenate <=> L-Phenylalanine + H2O + CO2 (R00691, EC 4.2.1.51). Catalysed by prephenate dehydratase: A605_13215.
* Hexadecanoic acid <=> Palmitoyl-CoA. ATP + Hexadecanoic acid + CoA <=> AMP + Palmitoyl-CoA + Diphosphate (R01280, EC 6.2.1.3). Catalysed by long-chain-fatty-acid---CoA ligase: A605_01965, A605_10445.
* D-Ribose 5-phosphate <=> 5-Phospho-alpha-D-ribose 1-diphosphate. ATP + D-Ribose 5-phosphate <=> AMP + 5-Phospho-alpha-D-ribose 1-diphosphate (R01049, EC 2.7.6.1). Catalysed by ribose-phosphate pyrophosphokinase: A605_04790.
* D-Ribose 5-phosphate + D-Glyceraldehyde 3-phosphate + L-Glutamine <=> Pyridoxal phosphate. D-Ribose 5-phosphate + D-Glyceraldehyde 3-phosphate + L-Glutamine <=> Pyridoxal phosphate + L-Glutamate + 3 H2O + Orthophosphate (R10089, EC 4.3.3.6). Catalysed by pyridoxal 5'-phosphate synthase pdxS subunit: A605_08115, A605_14432; pyridoxal 5'-phosphate synthase pdxT subunit: A605_08100.
* 2-Oxoadipate <=> Glutaryl-CoA. 2-Oxoadipate + CoA + NAD+ <=> Glutaryl-CoA + CO2 + NADH + H+ (R01933, EC 1.2.1.-). Catalysed by dihydrolipoyl dehydrogenase: A605_01885.
* 3-Dehydroshikimate <=> 3,4-Dihydroxybenzoate. 3-Dehydroshikimate <=> 3,4-Dihydroxybenzoate + H2O (R01627, EC 4.2.1.118). Catalysed by 3-dehydroshikimate dehydratase: A605_12910.
* Cadaverine <=> N-Hydroxycadaverine. Cadaverine + FADH2 + Oxygen <=> N-Hydroxycadaverine + FAD + H2O (R13598, EC 1.14.13.-). Catalysed by putrescine/cadaverine/1,3-diaminopropane N-hydroxylase: A605_02520.
* Malonyl-[acyl-carrier protein] + Hexadecanoyl-[acp] <=> 3-Oxostearoyl-[acp]. Hexadecanoyl-[acp] + Malonyl-[acyl-carrier protein] <=> 3-Oxostearoyl-[acp] + Acyl-carrier protein + CO2 (R07762, EC 2.3.1.-). Catalysed by fatty acid synthase, bacteria type: A605_11525.
* 3-Oxostearoyl-[acp] <=> (3R)-3-Hydroxyoctadecanoyl-[acyl-carrier protein]. 3-Oxostearoyl-[acp] + NADPH + H+ <=> (3R)-3-Hydroxyoctadecanoyl-[acyl-carrier protein] + NADP+ (R07763, EC 1.1.1.100, 2.3.1.-). Catalysed by 3-oxoacyl-[acyl-carrier protein] reductase: A605_00460, A605_13560; fatty acid synthase, bacteria type: A605_11525.
* (3R)-3-Hydroxyoctadecanoyl-[acyl-carrier protein] <=> (2E)-Octadecenoyl-[acp]. (3R)-3-Hydroxyoctadecanoyl-[acyl-carrier protein] <=> (2E)-Octadecenoyl-[acp] + H2O (R07764, EC 2.3.1.-). Catalysed by fatty acid synthase, bacteria type: A605_11525.
* (2E)-Octadecenoyl-[acp] <=> Octadecanoyl-[acyl-carrier protein]. (2E)-Octadecenoyl-[acp] + NADH + H+ <=> Octadecanoyl-[acyl-carrier protein] + NAD+ (R07765, EC 2.3.1.-). Catalysed by fatty acid synthase, bacteria type: A605_11525.
* Octanoic acid <=> [Lipoyl-carrier protein E2]-N6-octanoyl-L-lysine. ATP + Octanoic acid + Lipoyl-carrier protein E2 <=> [Lipoyl-carrier protein E2]-N6-octanoyl-L-lysine + AMP + Diphosphate (R12429, EC 6.3.1.20). Catalysed by lipoate---protein ligase: A605_05390.
* CoA <=> Acyl-carrier protein. CoA + Apo-[acyl-carrier protein] <=> Adenosine 3',5'-bisphosphate + Acyl-carrier protein (R01625, EC 2.7.8.7). Catalysed by holo-[acyl-carrier protein] synthase: acpS (A605_11515); enterobactin synthetase component D / holo-[acyl-carrier protein] synthase: A605_08605.
* Acyl-carrier protein <=> Pantetheine 4'-phosphate. Acyl-carrier protein + H2O <=> Pantetheine 4'-phosphate + Apo-[acyl-carrier protein] (R01623, EC 3.1.4.14). Catalysed by [acyl-carrier-protein] phosphodiesterase: A605_08610.
* Hexadecanoyl-[acp] <=> Palmitoyl-CoA. Hexadecanoyl-[acp] + CoA <=> Palmitoyl-CoA + Acyl-carrier protein (R10700, EC 2.3.1.-). Catalysed by fatty acid synthase, bacteria type: A605_11525.
* Acetoacetyl-CoA <=> Acetoacetate. Succinyl-CoA + Acetoacetate <=> Succinate + Acetoacetyl-CoA (R00410, EC 2.8.3.5). Catalysed by 3-oxoacid CoA-transferase subunit A: A605_11040; 3-oxoacid CoA-transferase subunit B: A605_11035.
* Acetoacetyl-CoA <=> Acetoacetate. ATP + Acetoacetate + CoA <=> AMP + Diphosphate + Acetoacetyl-CoA (R01357, EC 6.2.1.16). Catalysed by acetoacetyl-CoA synthetase: A605_00690.
* Acetoacetyl-CoA <=> (S)-3-Hydroxybutanoyl-CoA. (S)-3-Hydroxybutanoyl-CoA + NADP+ <=> Acetoacetyl-CoA + NADPH + H+ (R01976, EC 1.1.1.157). Catalysed by 3-hydroxybutyryl-CoA dehydrogenase: A605_13675.
* 3-Oxopropanoate <=> beta-Alanine. beta-Alanine + 2-Oxoglutarate <=> 3-Oxopropanoate + L-Glutamate (R00908, EC 2.6.1.55). Catalysed by taurine---2-oxoglutarate transaminase: A605_00375.
* Propanoyl-CoA <=> Propanoyl phosphate. Propanoyl-CoA + Orthophosphate <=> Propanoyl phosphate + CoA (R00921, EC 2.3.1.8). Catalysed by phosphate acetyltransferase: eutD.
* 2-Chloro-3-oxoadipate <=> 2,5-Dichloro-4-oxohex-2-enedioate. 2,5-Dichloro-4-oxohex-2-enedioate + 2 NADH + 2 H+ <=> 2-Chloro-3-oxoadipate + Hydrochloric acid + 2 NAD+ (R06848, EC 1.3.1.32). Catalysed by maleylacetate reductase: A605_00650, A605_02890.
* Fumarate <=> L-Aspartate. L-Aspartate <=> Fumarate + Ammonia (R00490, EC 4.3.1.1). Catalysed by aspartate ammonia-lyase: aspA (A605_07395).
* L-Glutamate <=> L-Glutamine. L-Glutamine + H2O <=> L-Glutamate + Ammonia (R00256, EC 3.5.1.2, 6.3.5.5). Catalysed by glutaminase: A605_11450; carbamoyl-phosphate synthase large subunit: carB; carbamoyl-phosphate synthase small subunit: A605_07825; phosphoribosylformylglycinamidine synthase subunit PurQ / glutaminase: A605_11900.
* L-Glutamate <=> D-Glutamate (R00260, EC 5.1.1.3). Catalysed by glutamate racemase: A605_11565.
* 2-Oxoglutarate <=> L-Glutamate. 2 L-Glutamate + NADP+ <=> L-Glutamine + 2-Oxoglutarate + NADPH + H+ (R00114, EC 1.4.1.13). Catalysed by glutamate synthase (NADPH) large chain: A605_01255; glutamate synthase (NADPH) small chain: gltD.
* L-Glutamate <=> (S)-1-Pyrroline-5-carboxylate. (S)-1-Pyrroline-5-carboxylate + NAD+ + 2 H2O <=> L-Glutamate + NADH + H+ (R00707, EC 1.2.1.88). Catalysed by RHH-type transcriptional regulator, proline utilization regulon repressor / proline dehydrogenase / delta 1-pyrroline-5-carboxylate dehydrogenase: A605_12740.
* L-erythro-4-Hydroxyglutamate <=> L-1-Pyrroline-3-hydroxy-5-carboxylate. L-1-Pyrroline-3-hydroxy-5-carboxylate + NAD+ + 2 H2O <=> L-erythro-4-Hydroxyglutamate + NADH + H+ (R04444, EC 1.2.1.88). Catalysed by RHH-type transcriptional regulator, proline utilization regulon repressor / proline dehydrogenase / delta 1-pyrroline-5-carboxylate dehydrogenase: A605_12740.

Name of this pathway: Metabolic pathways - Corynebacterium halotolerans
KEGG pathway chn01100
